Biosynthesis of secondary metabolites - Rhodoferax saidenbachensis (part 1 of 2)
KEGG pathway rsb01110
Organism: Rhodoferax saidenbachensis (Prokaryotes > Bacteria > Betaproteobacteria > Rhodoferax)
Projected from a reference pathway through KEGG orthologs, so not all of it need apply to this organism.
Only part of this genome's gene assignments is listed here.
Class: Pathway map

[Valine/isoleucine biosynthesis, pyruvate => valine / 2-oxobutanoate => isoleucine (module M00019, complete in this genome)]
1. Pyruvate <=> (S)-2-Acetolactate. (S)-2-Acetolactate + CO2 <=> 2 Pyruvate (R00226, EC 2.2.1.6). Catalysed by acetolactate synthase I/II/III large subunit: RS694_08850; acetolactate synthase I/III small subunit: RS694_07570.
2. (S)-2-Acetolactate <=> 3-Hydroxy-3-methyl-2-oxobutanoic acid. Reaction R05071.
3. 3-Hydroxy-3-methyl-2-oxobutanoic acid <=> (R)-2,3-Dihydroxy-3-methylbutanoate. Reaction R04440.
4. (R)-2,3-Dihydroxy-3-methylbutanoate <=> 3-Methyl-2-oxobutanoic acid. (R)-2,3-Dihydroxy-3-methylbutanoate <=> 3-Methyl-2-oxobutanoic acid + H2O (R04441, EC 4.2.1.9). Catalysed by dihydroxy-acid dehydratase: RS694_07750.
5. 3-Methyl-2-oxobutanoic acid <=> L-Valine. L-Valine + 2-Oxoglutarate <=> 3-Methyl-2-oxobutanoic acid + L-Glutamate (R01214, EC 2.6.1.42). Catalysed by branched-chain amino acid aminotransferase: RS694_17755.
6. New starting compound: 2-Oxobutanoate <=> (S)-2-Aceto-2-hydroxybutanoate. Pyruvate + 2-Oxobutanoate <=> (S)-2-Aceto-2-hydroxybutanoate + CO2 (R08648, EC 2.2.1.6). Catalysed by acetolactate synthase I/II/III large subunit: RS694_08850; acetolactate synthase I/III small subunit: RS694_07570.
7. (S)-2-Aceto-2-hydroxybutanoate <=> (R)-3-Hydroxy-3-methyl-2-oxopentanoate. Reaction R05069.
8. (R)-3-Hydroxy-3-methyl-2-oxopentanoate <=> (R)-2,3-Dihydroxy-3-methylpentanoate. Reaction R05068.
9. (R)-2,3-Dihydroxy-3-methylpentanoate <=> (S)-3-Methyl-2-oxopentanoic acid. (R)-2,3-Dihydroxy-3-methylpentanoate <=> (S)-3-Methyl-2-oxopentanoic acid + H2O (R05070, EC 4.2.1.9). Catalysed by dihydroxy-acid dehydratase: RS694_07750.
10. (S)-3-Methyl-2-oxopentanoic acid <=> L-Isoleucine. L-Isoleucine + 2-Oxoglutarate <=> (S)-3-Methyl-2-oxopentanoic acid + L-Glutamate (R02199, EC 2.6.1.42). Catalysed by branched-chain amino acid aminotransferase: RS694_17755.

[Glyoxylate cycle (module M00012, complete in this genome)]
1. Acetyl-CoA + Oxaloacetate <=> Citrate. Citrate + CoA <=> Acetyl-CoA + H2O + Oxaloacetate (R00351, EC 2.3.3.1). Catalysed by citrate synthase: RS694_06355.
2. Citrate <=> cis-Aconitate. Citrate <=> cis-Aconitate + H2O (R01325, EC 4.2.1.3). Catalysed by aconitate hydratase 2 / 2-methylisocitrate dehydratase: RS694_06405; aconitate hydratase A / 2-methylisocitrate dehydratase: acnA (RS694_13410).
3. cis-Aconitate <=> Isocitrate. Isocitrate <=> cis-Aconitate + H2O (R01900, EC 4.2.1.3). Catalysed by aconitate hydratase 2 / 2-methylisocitrate dehydratase: RS694_06405; aconitate hydratase A / 2-methylisocitrate dehydratase: acnA.
4. Isocitrate <=> Glyoxylate. Isocitrate <=> Succinate + Glyoxylate (R00479, EC 4.1.3.1). Catalysed by isocitrate/methylisocitrate lyase: RS694_08985.
5. Acetyl-CoA + Glyoxylate <=> (S)-Malate. (S)-Malate + CoA <=> Acetyl-CoA + H2O + Glyoxylate (R00472, EC 2.3.3.9). Catalysed by malate synthase: RS694_18480.
6. (S)-Malate <=> Oxaloacetate. (S)-Malate + NAD+ <=> Oxaloacetate + NADH + H+ (R00342, EC 1.1.1.37). Catalysed by malate dehydrogenase: RS694_06390.

[Threonine biosynthesis, aspartate => homoserine => threonine (module M00018, complete in this genome)]
1. L-Aspartate <=> 4-Phospho-L-aspartate. ATP + L-Aspartate <=> ADP + 4-Phospho-L-aspartate (R00480, EC 2.7.2.4). Catalysed by aspartate kinase: RS694_12200.
2. 4-Phospho-L-aspartate <=> L-Aspartate 4-semialdehyde. L-Aspartate 4-semialdehyde + Orthophosphate + NADP+ <=> 4-Phospho-L-aspartate + NADPH + H+ (R02291, EC 1.2.1.11). Catalysed by aspartate-semialdehyde dehydrogenase: RS694_06325.
3. L-Aspartate 4-semialdehyde <=> L-Homoserine. L-Homoserine + NAD+ <=> L-Aspartate 4-semialdehyde + NADH + H+ (R01773, EC 1.1.1.3). Catalysed by homoserine dehydrogenase: RS694_08660. Alternatively: L-Homoserine + NADP+ <=> L-Aspartate 4-semialdehyde + NADPH + H+ (R01775, EC 1.1.1.3). Catalysed by homoserine dehydrogenase: RS694_08660.
4. L-Homoserine <=> O-Phospho-L-homoserine. ATP + L-Homoserine <=> ADP + O-Phospho-L-homoserine (R01771, EC 2.7.1.39). Catalysed by homoserine kinase type II: RS694_06550.
5. O-Phospho-L-homoserine <=> L-Threonine. O-Phospho-L-homoserine + H2O <=> L-Threonine + Orthophosphate (R01466, EC 4.2.3.1). Catalysed by threonine synthase: RS694_08665.

[Riboflavin biosynthesis, plants and bacteria, GTP => riboflavin/FMN/FAD (module M00125, complete in this genome)]
1. GTP <=> 2,5-Diamino-6-(5-phospho-D-ribosylamino)pyrimidin-4(3H)-one. GTP + 4 H2O <=> Formate + 2,5-Diamino-6-(5-phospho-D-ribosylamino)pyrimidin-4(3H)-one + 2 Orthophosphate (R00425, EC 3.5.4.25). Catalysed by 3,4-dihydroxy 2-butanone 4-phosphate synthase / GTP cyclohydrolase II: RS694_12320.
2. 2,5-Diamino-6-(5-phospho-D-ribosylamino)pyrimidin-4(3H)-one <=> 5-Amino-6-(5'-phosphoribosylamino)uracil. Reaction R03459.
3. 5-Amino-6-(5'-phosphoribosylamino)uracil <=> 5-Amino-6-(5'-phospho-D-ribitylamino)uracil. Reaction R03458.
4. 5-Amino-6-(5'-phospho-D-ribitylamino)uracil <=> 5-Amino-6-(1-D-ribitylamino)uracil. 5-Amino-6-(5'-phospho-D-ribitylamino)uracil + H2O <=> 5-Amino-6-(1-D-ribitylamino)uracil + Orthophosphate (R07280, EC 3.1.3.104). Catalysed by FMN hydrolase / 5-amino-6-(5-phospho-D-ribitylamino)uracil phosphatase: RS694_08070.
5. New starting compound: D-Ribulose 5-phosphate <=> L-3,4-Dihydroxybutan-2-one 4-phosphate. D-Ribulose 5-phosphate <=> L-3,4-Dihydroxybutan-2-one 4-phosphate + Formate (R07281, EC 4.1.99.12). Catalysed by 3,4-dihydroxy 2-butanone 4-phosphate synthase / GTP cyclohydrolase II: RS694_12320.
6. 5-Amino-6-(1-D-ribitylamino)uracil + L-3,4-Dihydroxybutan-2-one 4-phosphate <=> 6,7-Dimethyl-8-(D-ribityl)lumazine. Reaction R04457.
7. 6,7-Dimethyl-8-(D-ribityl)lumazine <=> Riboflavin. Reaction R00066.
8. Riboflavin <=> FMN. ATP + Riboflavin <=> ADP + FMN (R00549, EC 2.7.1.26). Catalysed by riboflavin kinase / FMN adenylyltransferase: RS694_15240.
9. FMN <=> FAD. ATP + FMN <=> Diphosphate + FAD (R00161, EC 2.7.7.2). Catalysed by riboflavin kinase / FMN adenylyltransferase: RS694_15240.

[C5 isoprenoid biosynthesis, non-mevalonate pathway (module M00096, partly present)]
1. D-Glyceraldehyde 3-phosphate + Pyruvate <=> 1-Deoxy-D-xylulose 5-phosphate. Pyruvate + D-Glyceraldehyde 3-phosphate <=> 1-Deoxy-D-xylulose 5-phosphate + CO2 (R05636, EC 2.2.1.7). Catalysed by 1-deoxy-D-xylulose-5-phosphate synthase: RS694_06610.
2. 1-Deoxy-D-xylulose 5-phosphate <=> 2-C-Methyl-D-erythritol 4-phosphate. 2-C-Methyl-D-erythritol 4-phosphate + NADP+ <=> 1-Deoxy-D-xylulose 5-phosphate + NADPH + H+ (R05688, EC 1.1.1.267). Catalysed by 1-deoxy-D-xylulose-5-phosphate reductoisomerase: RS694_07155.
3. 2-C-Methyl-D-erythritol 4-phosphate <=> 4-(Cytidine 5'-diphospho)-2-C-methyl-D-erythritol. 2-C-Methyl-D-erythritol 4-phosphate + CTP <=> 4-(Cytidine 5'-diphospho)-2-C-methyl-D-erythritol + Diphosphate (R05633, EC 2.7.7.60). Catalysed by 2-C-methyl-D-erythritol 4-phosphate cytidylyltransferase: RS694_09380.
4. 4-(Cytidine 5'-diphospho)-2-C-methyl-D-erythritol <=> 2-Phospho-4-(cytidine 5'-diphospho)-2-C-methyl-D-erythritol. 4-(Cytidine 5'-diphospho)-2-C-methyl-D-erythritol + ATP <=> 2-Phospho-4-(cytidine 5'-diphospho)-2-C-methyl-D-erythritol + ADP (R05634, EC 2.7.1.148). Catalysed by 4-diphosphocytidyl-2-C-methyl-D-erythritol kinase: RS694_04310.
5. 2-Phospho-4-(cytidine 5'-diphospho)-2-C-methyl-D-erythritol <=> 2-C-Methyl-D-erythritol 2,4-cyclodiphosphate. 2-Phospho-4-(cytidine 5'-diphospho)-2-C-methyl-D-erythritol <=> 2-C-Methyl-D-erythritol 2,4-cyclodiphosphate + CMP (R05637, EC 4.6.1.12). Catalysed by 2-C-methyl-D-erythritol 2,4-cyclodiphosphate synthase: RS694_09420.
6. 2-C-Methyl-D-erythritol 2,4-cyclodiphosphate <=> 1-Hydroxy-2-methyl-2-butenyl 4-diphosphate. 2-C-Methyl-D-erythritol 2,4-cyclodiphosphate + 2 Reduced ferredoxin <=> 1-Hydroxy-2-methyl-2-butenyl 4-diphosphate + H2O + 2 Oxidized ferredoxin (R08689, EC 1.17.7.1). Catalysed by (E)-4-hydroxy-3-methylbut-2-enyl-diphosphate synthase: RS694_11350. Alternatively: 1-Hydroxy-2-methyl-2-butenyl 4-diphosphate + H2O + Oxidized flavodoxin <=> 2-C-Methyl-D-erythritol 2,4-cyclodiphosphate + Reduced flavodoxin (R10859, EC 1.17.7.3). Catalysed by (E)-4-hydroxy-3-methylbut-2-enyl-diphosphate synthase: RS694_11350.
7. 1-Hydroxy-2-methyl-2-butenyl 4-diphosphate <=> Isopentenyl diphosphate. 1-Hydroxy-2-methyl-2-butenyl 4-diphosphate + 2 Reduced ferredoxin + 2 H+ <=> Isopentenyl diphosphate + 2 Oxidized ferredoxin + H2O (R05884, EC 1.17.7.4). Catalysed by 4-hydroxy-3-methylbut-2-en-1-yl diphosphate reductase: RS694_15540.
8. Isopentenyl diphosphate <=> Dimethylallyl diphosphate. Reaction R01123.

[Ubiquinone biosynthesis, prokaryotes, chorismate (+ polyprenyl-PP) => ubiquinol (module M00117, partly present)]
1. Chorismate <=> 4-Hydroxybenzoate. Reaction R01302.
2. 4-Hydroxybenzoate + all-trans-Polyprenyl diphosphate <=> 4-Hydroxy-3-polyprenylbenzoate. all-trans-Polyprenyl diphosphate + 4-Hydroxybenzoate <=> 4-Hydroxy-3-polyprenylbenzoate + Diphosphate (R05000, EC 2.5.1.39). Catalysed by 4-hydroxybenzoate polyprenyltransferase: RS694_02160.
3. 4-Hydroxy-3-polyprenylbenzoate <=> 2-Polyprenylphenol. Reaction R04985.
4. 2-Polyprenylphenol <=> 2-Polyprenyl-6-hydroxyphenol. Reaction R08768.
5. 2-Polyprenyl-6-hydroxyphenol <=> 2-Polyprenyl-6-methoxyphenol. 2-Polyprenyl-6-hydroxyphenol + S-Adenosyl-L-methionine <=> 2-Polyprenyl-6-methoxyphenol + S-Adenosyl-L-homocysteine (R08769, EC 2.1.1.222). Catalysed by 2-polyprenyl-6-hydroxyphenyl methylase / 3-demethylubiquinone-9 3-methyltransferase: RS694_06710.
6. 2-Polyprenyl-6-methoxyphenol <=> 2-Methoxy-6-all-trans-polyprenyl-1,4-benzoquinol. Reaction R12658.
7. 2-Methoxy-6-all-trans-polyprenyl-1,4-benzoquinol <=> 5-Methoxy-2-methyl-3-(all-trans-polyprenyl)benzene-1,4-diol. S-Adenosyl-L-methionine + 2-Methoxy-6-all-trans-polyprenyl-1,4-benzoquinol <=> S-Adenosyl-L-homocysteine + 5-Methoxy-2-methyl-3-(all-trans-polyprenyl)benzene-1,4-diol (R09737, EC 2.1.1.201). Catalysed by demethylmenaquinone methyltransferase / 2-methoxy-6-polyprenyl-1,4-benzoquinol methylase: RS694_15870.
8. 5-Methoxy-2-methyl-3-(all-trans-polyprenyl)benzene-1,4-diol <=> 3-Demethylubiquinol. 5-Methoxy-2-methyl-3-(all-trans-polyprenyl)benzene-1,4-diol + Reduced acceptor + Oxygen <=> 3-Demethylubiquinol + Acceptor + H2O (R12067, EC 1.14.99.60). Catalysed by 3-demethoxyubiquinol 3-hydroxylase: RS694_04055.
9. 3-Demethylubiquinol <=> Ubiquinol. S-Adenosyl-L-methionine + 3-Demethylubiquinol <=> S-Adenosyl-L-homocysteine + Ubiquinol (R12657, EC 2.1.1.64). Catalysed by 2-polyprenyl-6-hydroxyphenyl methylase / 3-demethylubiquinone-9 3-methyltransferase: RS694_06710.

[Lysine biosynthesis, DAP aminotransferase pathway, aspartate => lysine (module M00527, partly present)]
1. L-Aspartate <=> 4-Phospho-L-aspartate. Reaction R00480 (RS694_12200), as in step 1 of module M00018.
2. 4-Phospho-L-aspartate <=> L-Aspartate 4-semialdehyde. Reaction R02291 (RS694_06325), as in step 2 of module M00018.
3. L-Aspartate 4-semialdehyde <=> (2S,4S)-4-Hydroxy-2,3,4,5-tetrahydrodipicolinate. L-Aspartate 4-semialdehyde + Pyruvate <=> (2S,4S)-4-Hydroxy-2,3,4,5-tetrahydrodipicolinate + H2O (R10147, EC 4.3.3.7). Catalysed by 4-hydroxy-tetrahydrodipicolinate synthase: RS694_13520.
4. (2S,4S)-4-Hydroxy-2,3,4,5-tetrahydrodipicolinate <=> 2,3,4,5-Tetrahydrodipicolinate. Reaction R04198 or R04199.
5. 2,3,4,5-Tetrahydrodipicolinate <=> LL-2,6-Diaminoheptanedioate. Reaction R07613.
6. LL-2,6-Diaminoheptanedioate <=> meso-2,6-Diaminoheptanedioate. Reaction R02735.
7. meso-2,6-Diaminoheptanedioate <=> L-Lysine. meso-2,6-Diaminoheptanedioate <=> L-Lysine + CO2 (R00451, EC 4.1.1.20). Catalysed by diaminopimelate decarboxylase: RS694_16375.

[C10-C20 isoprenoid biosynthesis, bacteria (module M00364, partly present)]
1. Dimethylallyl diphosphate + Isopentenyl diphosphate <=> Geranyl diphosphate. Dimethylallyl diphosphate + Isopentenyl diphosphate <=> Diphosphate + Geranyl diphosphate (R01658, EC 2.5.1.1). Catalysed by farnesyl diphosphate synthase: RS694_06605.
2. Geranyl diphosphate + Isopentenyl diphosphate <=> trans,trans-Farnesyl diphosphate. Geranyl diphosphate + Isopentenyl diphosphate <=> Diphosphate + trans,trans-Farnesyl diphosphate (R02003, EC 2.5.1.10). Catalysed by farnesyl diphosphate synthase: RS694_06605.
3. trans,trans-Farnesyl diphosphate + Isopentenyl diphosphate <=> Geranylgeranyl diphosphate. Reaction R02061.

[Further reactions]
Acetyl-CoA <=> Acetoacetyl-CoA. 2 Acetyl-CoA <=> CoA + Acetoacetyl-CoA (R00238, EC 2.3.1.9). Catalysed by acetyl-CoA C-acetyltransferase: RS694_03270, RS694_06035, RS694_09110, RS694_09750, RS694_09845, RS694_11100.
1,4-Dihydroxy-2-naphthoyl-CoA <=> 1,4-Dihydroxy-2-naphthoate. 1,4-Dihydroxy-2-naphthoyl-CoA + H2O <=> 1,4-Dihydroxy-2-naphthoate + CoA (R07262, EC 3.1.2.28). Catalysed by 1,4-dihydroxy-2-naphthoyl-CoA hydrolase: RS694_00410.
Phosphoribosyl-AMP <=> 5-(5-Phospho-D-ribosylaminoformimino)-1-(5-phosphoribosyl)-imidazole-4-carboxamide. Phosphoribosyl-AMP + H2O <=> 5-(5-Phospho-D-ribosylaminoformimino)-1-(5-phosphoribosyl)-imidazole-4-carboxamide (R04037, EC 3.5.4.19). Catalysed by phosphoribosyl-AMP cyclohydrolase: hisI (RS694_16180).
5-(5-Phospho-D-ribosylaminoformimino)-1-(5-phosphoribosyl)-imidazole-4-carboxamide <=> N-(5'-Phospho-D-1'-ribulosylformimino)-5-amino-1-(5''-phospho-D-ribosyl)-4-imidazolecarboxamide (R04640, EC 5.3.1.16). Catalysed by phosphoribosylformimino-5-aminoimidazole carboxamide ribotide isomerase: RS694_16190.
N-(5'-Phospho-D-1'-ribulosylformimino)-5-amino-1-(5''-phospho-D-ribosyl)-4-imidazolecarboxamide <=> D-erythro-1-(Imidazol-4-yl)glycerol 3-phosphate. N-(5'-Phospho-D-1'-ribulosylformimino)-5-amino-1-(5''-phospho-D-ribosyl)-4-imidazolecarboxamide + L-Glutamine <=> D-erythro-1-(Imidazol-4-yl)glycerol 3-phosphate + 1-(5'-Phosphoribosyl)-5-amino-4-imidazolecarboxamide + L-Glutamate (R04558, EC 4.3.2.10). Catalysed by imidazole glycerol-phosphate synthase subunit HisF: RS694_16185.
(S)-4-Amino-5-oxopentanoate <=> 5-Aminolevulinate. 5-Aminolevulinate <=> (S)-4-Amino-5-oxopentanoate (R02272, EC 5.4.3.8). Catalysed by glutamate-1-semialdehyde 2,1-aminomutase: RS694_16870, RS694_17710, RS694_18005.
Glycolate + Oxygen <=> Glyoxylate + Hydrogen peroxide (R00475, EC 1.1.3.15). Catalysed by glycolate dehydrogenase iron-sulfur subunit: RS694_01200.
Glycine <=> L-Serine. 5,10-Methylenetetrahydrofolate + Glycine + H2O <=> Tetrahydrofolate + L-Serine (R00945, EC 2.1.2.1). Catalysed by glycine hydroxymethyltransferase: glyA (RS694_12265).
Hydroxypyruvate <=> D-Glycerate. D-Glycerate + NAD+ <=> Hydroxypyruvate + NADH + H+ (R01388, EC 1.1.1.81). Catalysed by glyoxylate/hydroxypyruvate/2-ketogluconate reductase: RS694_08310; glyoxylate/hydroxypyruvate reductase: RS694_03330.
Hydroxypyruvate <=> D-Glycerate. D-Glycerate + NADP+ <=> Hydroxypyruvate + NADPH + H+ (R01392, EC 1.1.1.79, 1.1.1.81). Catalysed by glyoxylate/hydroxypyruvate/2-ketogluconate reductase: RS694_08310; glyoxylate/hydroxypyruvate reductase: RS694_03330.
Glycine <=> Ammonia. Glycine + Tetrahydrofolate + NAD+ <=> 5,10-Methylenetetrahydrofolate + Ammonia + CO2 + NADH + H+ (R01221, EC 1.4.1.27). Catalysed by glycine cleavage system P protein (glycine dehydrogenase): RS694_07000; dihydrolipoyl dehydrogenase: RS694_11420, RS694_11705; glycine cleavage system T protein (aminomethyltransferase): gcvT (RS694_07010); glycine cleavage system H protein: RS694_07005.
Demethylmenaquinol <=> Menaquinol. Demethylmenaquinol + S-Adenosyl-L-methionine <=> Menaquinol + S-Adenosyl-L-homocysteine (R09736, EC 2.1.1.163). Catalysed by demethylmenaquinone methyltransferase / 2-methoxy-6-polyprenyl-1,4-benzoquinol methylase: RS694_15870.
3,4-Dihydroxy-L-phenylalanine <=> 4,5-seco-Dopa. 3,4-Dihydroxy-L-phenylalanine + Oxygen <=> 4,5-seco-Dopa (R08836, EC 1.13.11.-). Catalysed by 4,5-DOPA dioxygenase extradiol: RS694_06960, RS694_08755.
D-Fructose 6-phosphate <=> D-Mannose 6-phosphate. D-Mannose 6-phosphate <=> D-Fructose 6-phosphate (R00772, EC 5.3.1.8). Catalysed by mannose-6-phosphate isomerase: RS694_03615; mannose-1-phosphate guanylyltransferase / mannose-6-phosphate isomerase: RS694_17800.
D-Mannose 1-phosphate <=> GDP-mannose. GTP + D-Mannose 1-phosphate <=> Diphosphate + GDP-mannose (R00885, EC 2.7.7.13). Catalysed by mannose-1-phosphate guanylyltransferase / mannose-6-phosphate isomerase: RS694_17800.
Anthranilate <=> Anthraniloyl-CoA. ATP + Anthranilate + CoA <=> AMP + Diphosphate + Anthraniloyl-CoA (R00982, EC 6.2.1.32). Catalysed by 2-aminobenzoate-CoA ligase: RS694_10275.
Anthraniloyl-CoA <=> 2-Methylquinolin-4-ol. Anthraniloyl-CoA + 2 Malonyl-CoA <=> 2-Methylquinolin-4-ol + 3 CO2 + 3 CoA (R12049, EC 2.3.1.-). Catalysed by acyl carrier protein: RS694_14605.
Indoleglycerol phosphate <=> Indole. Indoleglycerol phosphate <=> Indole + D-Glyceraldehyde 3-phosphate (R02340, EC 4.2.1.20). Catalysed by tryptophan synthase alpha chain: RS694_06300; tryptophan synthase beta chain: RS694_06305.
L-Tryptophan <=> Tryptamine. L-Tryptophan <=> Tryptamine + CO2 (R00685, EC 4.1.1.105, 4.1.1.28). Catalysed by aromatic-L-amino-acid/L-tryptophan decarboxylase: RS694_13250.
Ammonia <=> L-Glutamine. ATP + L-Glutamate + Ammonia <=> ADP + Orthophosphate + L-Glutamine (R00253, EC 6.3.1.2). Catalysed by glutamine synthetase: RS694_06770, RS694_08980.
L-Glutamine <=> Carbamoyl phosphate. 2 ATP + L-Glutamine + HCO3- + H2O <=> 2 ADP + Orthophosphate + L-Glutamate + Carbamoyl phosphate (R00575, EC 6.3.5.5). Catalysed by carbamoyl-phosphate synthase large subunit: carB (RS694_07215).
Carbamoyl phosphate <=> L-Citrulline. Carbamoyl phosphate + L-Ornithine <=> Orthophosphate + L-Citrulline (R01398, EC 2.1.3.3). Catalysed by ornithine carbamoyltransferase: RS694_13715.
1-(2-Carboxyphenylamino)-1-deoxy-D-ribulose 5-phosphate <=> Indoleglycerol phosphate. 1-(2-Carboxyphenylamino)-1-deoxy-D-ribulose 5-phosphate <=> Indoleglycerol phosphate + CO2 + H2O (R03508, EC 4.1.1.48). Catalysed by indole-3-glycerol phosphate synthase: trpC (RS694_02375).
Indoleglycerol phosphate <=> L-Tryptophan. L-Serine + Indoleglycerol phosphate <=> L-Tryptophan + D-Glyceraldehyde 3-phosphate + H2O (R02722, EC 4.2.1.20). Catalysed by tryptophan synthase alpha chain: RS694_06300; tryptophan synthase beta chain: RS694_06305.
Phenylpyruvate <=> L-Phenylalanine. L-Phenylalanine + 2-Oxoglutarate <=> Phenylpyruvate + L-Glutamate (R00694, EC 2.6.1.57). Catalysed by aromatic-amino-acid transaminase: RS694_11870.
Prephenate <=> L-Arogenate. Oxaloacetate + L-Arogenate <=> L-Aspartate + Prephenate (R01731, EC 2.6.1.57). Catalysed by aromatic-amino-acid transaminase: RS694_11870.
3-Methyl-2-oxobutanoic acid + Acetyl-CoA <=> alpha-Isopropylmalate. alpha-Isopropylmalate + CoA <=> Acetyl-CoA + 3-Methyl-2-oxobutanoic acid + H2O (R01213, EC 2.3.3.13). Catalysed by 2-isopropylmalate synthase: RS694_07585, RS694_15965, RS694_17685.
O-Acetyl-L-serine + Hydrogen sulfide <=> L-Cysteine. O-Acetyl-L-serine + Hydrogen sulfide <=> L-Cysteine + Acetate (R00897, EC 2.5.1.47). Catalysed by cysteine synthase: RS694_17335.
L-Glutamate + L-Cysteine => gamma-L-Glutamyl-L-cysteine. ATP + L-Glutamate + L-Cysteine <=> ADP + Orthophosphate + gamma-L-Glutamyl-L-cysteine (R00894, EC 6.3.2.2). Catalysed by glutamate---cysteine ligase: RS694_06180.
trans,trans-Farnesyl diphosphate <=> di-trans,poly-cis-Undecaprenyl diphosphate. trans,trans-Farnesyl diphosphate + 8 Isopentenyl diphosphate <=> di-trans,poly-cis-Undecaprenyl diphosphate + 8 Diphosphate (R06447, EC 2.5.1.31). Catalysed by undecaprenyl diphosphate synthase: RS694_07145.
trans,trans-Farnesyl diphosphate <=> all-trans-Octaprenyl diphosphate. trans,trans-Farnesyl diphosphate + 5 Isopentenyl diphosphate <=> all-trans-Octaprenyl diphosphate + 5 Diphosphate (R09248, EC 2.5.1.90). Catalysed by octaprenyl-diphosphate synthase: RS694_16030.
S-Farnesyl protein <=> Protein C-terminal S-farnesyl-L-cysteine. S-Farnesyl protein + H2O <=> Protein C-terminal S-farnesyl-L-cysteine + Peptide (R09845, EC 3.4.24.84). Catalysed by STE24 endopeptidase: RS694_06475.
Acetyl-CoA <=> Malonyl-CoA. ATP + Acetyl-CoA + HCO3- <=> ADP + Orthophosphate + Malonyl-CoA (R00742, EC 6.4.1.2). Catalysed by acetyl-CoA carboxylase, biotin carboxylase subunit: RS694_17070; acetyl-CoA carboxylase carboxyl transferase subunit alpha: RS694_12210; acetyl-CoA carboxylase carboxyl transferase subunit beta: RS694_06295; acetyl-CoA carboxylase biotin carboxyl carrier protein: RS694_17075.
Acetate <=> Acetyl-CoA. ATP + Acetate + CoA <=> AMP + Diphosphate + Acetyl-CoA (R00235, EC 6.2.1.1). Catalysed by acetyl-CoA synthetase: RS694_05140, RS694_07695.
Acetaldehyde <=> Acetate. Acetaldehyde + NADP+ + H2O <=> Acetate + NADPH + H+ (R00711, EC 1.2.1.-). Catalysed by aldehyde dehydrogenase: RS694_18955.
Malonyl-CoA <=> Dodecanoyl-[acyl-carrier protein]. Malonyl-CoA + Acetyl-CoA <=> Dodecanoyl-[acyl-carrier protein] (R11671). Catalysed by 3-oxoacyl-[acyl-carrier protein] reductase: RS694_15290.
4-Hydroxybenzoyl-CoA <=> 4-Hydroxybenzoate. 4-Hydroxybenzoyl-CoA + H2O <=> 4-Hydroxybenzoate + CoA (R01301, EC 3.1.2.23). Catalysed by 4-hydroxybenzoyl-CoA thioesterase: RS694_10305.
Pyruvate <=> Phosphoenolpyruvate. ATP + Pyruvate + H2O <=> AMP + Phosphoenolpyruvate + Orthophosphate (R00199, EC 2.7.9.2). Catalysed by pyruvate, water dikinase: RS694_08605.
Pyruvate <=> Phosphoenolpyruvate. ATP + Pyruvate <=> ADP + Phosphoenolpyruvate (R00200, EC 2.7.1.40). Catalysed by pyruvate kinase: RS694_19200.
Pyruvate <=> Acetyl-CoA. Pyruvate + CoA + NAD+ <=> Acetyl-CoA + CO2 + NADH + H+ (R00209, EC 1.2.1.104). Catalysed by pyruvate dehydrogenase E1 component: RS694_11720; dihydrolipoyl dehydrogenase: RS694_11420, RS694_11705; pyruvate dehydrogenase E2 component (dihydrolipoyllysine-residue acetyltransferase): RS694_11715.
Oxaloacetate <=> Phosphoenolpyruvate. GTP + Oxaloacetate <=> GDP + Phosphoenolpyruvate + CO2 (R00431, EC 4.1.1.32). Catalysed by phosphoenolpyruvate carboxykinase (GTP): RS694_01005.
